One subsystem of AGORA2 Escherichia coli DEC6A, a genome-scale metabolic model of Escherichia coli DEC6A, version 2.01: 21 reactions and 42 genes.

1. 2-Hydroxy-3-oxoadipate glyoxylate-lyase (carboxylating)
   2-Hydroxy-3-oxoadipate + Carbon dioxide <-> 2-Oxoglutarate + glyoxylate + proton  (cytosol)
   Genes: ECDEC6A_RS12260

2. glyoxalate carboligase, EC 4.1.1.47
   2 glyoxylate + proton -> 2-Hydroxy-3-oxopropanoate + Carbon dioxide  (cytosol)
   Genes: ECDEC6A_RS21435 or WP_001096881.1

3. hydroxypyruvate isomerase, EC 5.3.1.22
   3-hydroxypyruvate <-> 2-Hydroxy-3-oxopropanoate  (cytosol)
   Genes: WP_000943544.1 or ECDEC6A_RS21430 or ECDEC6A_RS10120

4. tartronate semialdehyde reductase irreversible
   2-Hydroxy-3-oxopropanoate + proton + Nicotinamide adenine dinucleotide - reduced -> D-glycerate + Nicotinamide adenine dinucleotide  (cytosol)
   Genes: (ECDEC6A_RS21425 or WP_001303675.1 or ECDEC6A_RS07840 or WP_000765839.1) or (ECDEC6A_RS21425 or WP_001303675.1 or ECDEC6A_RS07840 or WP_000765839.1)

5. Glycerate Kinase, EC 2.7.1.165, 2.7.1.31
   ATP + D-glycerate -> D-Glycerate 2-phosphate + ADP + proton  (cytosol)
   Genes: WP_000789751.1 or ECDEC6A_RS11565 or ECDEC6A_RS16180

6. tartronate semialdehyde reductase, NADP, EC 1.1.1.60
   2-Hydroxy-3-oxopropanoate + proton + Nicotinamide adenine dinucleotide phosphate - reduced <-> D-glycerate + Nicotinamide adenine dinucleotide phosphate  (cytosol)
   Genes: (WP_000765839.1 or ECDEC6A_RS07840 or ECDEC6A_RS21425 or WP_001303675.1) or (ECDEC6A_RS21425 or WP_001303675.1 or ECDEC6A_RS07840 or WP_000765839.1)

7. Glyoxylate Oxidase
   glyoxylate + Water + Nicotinamide adenine dinucleotide -> 2 proton + Nicotinamide adenine dinucleotide - reduced + oxalate(2-)  (cytosol)
   Genes: WP_000183980.1 or WP_071782470.1

8. Glyoxylate synthase, reversible, EC 2.3.3.9
   Coenzyme A + proton + L-malate <-> Acetyl-CoA + glyoxylate + Water  (cytosol)
   Genes: 868160.3.3605_45.peg or 868160.3.4675_44.peg

9. Formate Dehydrogenase, EC 1.2.1.2
   Formate + Nicotinamide adenine dinucleotide -> Carbon dioxide + Nicotinamide adenine dinucleotide - reduced  (cytosol)
   Genes: ECDEC6A_RS16880 or (ECDEC6A_RS16895 or ECDEC6A_RS16890) or ECDEC6A_RS16885 or ECDEC6A_RS16755 or (ECDEC6A_RS04105 or ECDEC6A_RS04100) or ECDEC6A_RS04115 or ECDEC6A_RS04110 or ECDEC6A_RS04095 or WP_000115943.1

10. Formamide hydro-lyase
   Formamide <-> hydrogen cyanide + Water  (cytosol)
   Genes: WP_001199390.1

11. Glycolaldehyde dehydrogenase, EC 1.2.1.21
   glycolaldehyde + Water + Nicotinamide adenine dinucleotide <-> glycolate + 2 proton + Nicotinamide adenine dinucleotide - reduced  (cytosol)
   Genes: ECDEC6A_RS17155

12. Glycolate oxidase, EC 1.1.3.15
   glycolate + O2 -> glyoxylate + Hydrogen peroxide  (cytosol)
   Genes: (WP_000943100.1 or WP_000026117.1) or (ECDEC6A_RS08555 and unknown gene)

13. Glycolate oxidase, EC 1.1.3.15
   glycolate + Ubiquinone-8 -> glyoxylate + Ubiquinol-8  (cytosol)
   Genes: ECDEC6A_RS08560 and ECDEC6A_RS08555 and ECDEC6A_RS08565

14. Glycolate oxidase, EC 1.1.3.15
   glycolate + Menaquinone 8 -> glyoxylate + Menaquinol 8  (cytosol)
   Genes: ECDEC6A_RS08555 and ECDEC6A_RS08560 and ECDEC6A_RS08565

15. Glycolate oxidase, EC 1.1.3.15
   2-Demethylmenaquinone 8 + glycolate -> 2-Demethylmenaquinol 8 + glyoxylate  (cytosol)
   Genes: ECDEC6A_RS08565 and ECDEC6A_RS08560 and ECDEC6A_RS08555

16. lacaldehyde reductase (S-propane-1,2-diol forming), EC 1.1.1.77
   proton + (S)-lactaldehyde + Nicotinamide adenine dinucleotide - reduced <-> (S)-propane-1,2-diol + Nicotinamide adenine dinucleotide  (cytosol)
   Genes: (ECDEC6A_RS09860 or WP_000013588.1) or (WP_000013588.1 or ECDEC6A_RS09860)

17. Phosphoglycolate Phosphatase, EC 3.1.3.18
   2-phosphonatoglycolate(3-) + Water -> glycolate + hydrogenphosphate  (cytosol)
   Genes: ECDEC6A_RS06550 or WP_001031729.1

18. (R,R)-tartrate carboxy-lyase (D-glycerate-forming), irreversible
   proton + L-tartrate -> Carbon dioxide + D-glycerate  (cytosol)
   Genes: ECDEC6A_RS15185 and ECDEC6A_RS15185

19. L(+)-tartrate dehydratase, EC 4.2.1.32
   L-tartrate -> Water + Oxaloacetate  (cytosol)
   Genes: ECDEC6A_RS08135 or ECDEC6A_RS08140

20. tartrate dehydrogenase, EC 1.1.1.93
   Nicotinamide adenine dinucleotide + L-tartrate <-> proton + Nicotinamide adenine dinucleotide - reduced + Oxaloglycolate  (cytosol)
   Genes: (ECDEC6A_RS15185 and ECDEC6A_RS15185) or ECDEC6A_RS15185

21. meso-Tartaric acid:NAD+ oxidoreductase, EC 1.1.1.93
   Nicotinamide adenine dinucleotide + meso-Tartrate <-> proton + Nicotinamide adenine dinucleotide - reduced + Oxaloglycolate  (cytosol)
   Genes: (ECDEC6A_RS15185 and ECDEC6A_RS15185) or ECDEC6A_RS15185

Genes: ECDEC6A_RS12260, ECDEC6A_RS16880, ECDEC6A_RS16895, ECDEC6A_RS16890, ECDEC6A_RS16885, ECDEC6A_RS16755, ECDEC6A_RS04105, ECDEC6A_RS04100, ECDEC6A_RS04115, ECDEC6A_RS04110, ECDEC6A_RS04095, WP_000115943.1, WP_001199390.1, ECDEC6A_RS17155, ECDEC6A_RS21435, WP_001096881.1, WP_000183980.1, WP_071782470.1, 868160.3.3605_45.peg, 868160.3.4675_44.peg, WP_000789751.1, ECDEC6A_RS11565, ECDEC6A_RS16180, WP_000943100.1, WP_000026117.1, ECDEC6A_RS08555, ECDEC6A_RS08560, ECDEC6A_RS08565, WP_000943544.1, ECDEC6A_RS21430, ECDEC6A_RS10120, ECDEC6A_RS09860, WP_000013588.1, ECDEC6A_RS06550, WP_001031729.1, ECDEC6A_RS15185, ECDEC6A_RS08135, ECDEC6A_RS08140, ECDEC6A_RS21425, WP_001303675.1, ECDEC6A_RS07840, WP_000765839.1

Subsystem: Glyoxylate and dicarboxylate metabolism